Glycerophospholipid metabolism in an organism or community that the file does not name
Subsystem of iRhto1108C (ranaabarghout/kinGEMs), a genome-scale metabolic model of an organism or community that the file does not name. It holds 45 reactions and 35 genes.
The model file names no subsystems; reactions are grouped by the subsystem or pathway that their identifiers have in BiGG, VMH, KEGG or MetaCyc, so a group may be only a fragment of its pathway.

1. ethanolamine kinase (ETHAK_c), EC 2.7.1.82
   ATP + ethanolamine -> ADP + O-phosphoethanolamine + H+  (cytoplasm)
   Genes: CKI1 [rt7614]

2. glycerol-3-phosphate dehydrogenase (NAD) (G3PD1r_c), EC 1.1.1.8
   dihydroxyacetone phosphate + H+ + NADH <-> glycerol 3-phosphate + NAD  (cytoplasm)
   Genes: GPD1 [rt3786] or GPD2 [rt6208]
   Evidence: PMID 28928432
   Note: reversible glyc3p dehydrogenase to perform both mitochondrial and peroxisomal NADH shuttle function (PMID:28928432)

3. sulfite reductase (NADPH2) (SO3R_c), EC 1.8.1.2
   3 H+ + 3 NADPH + sulphite -> 3 H2O + hydrogen sulfide + 3 NADP(+)  (cytoplasm)
   Genes: MET10 [rt2006] and MET5 [rt0376] and MET1 [rt2682] and MET8 [rt5201]
   Note: rt2682 and rt5201 encode enzyme in siroheme biosynthesis pathway a prosthetic group required for sulfate assimilation and methionine biosynthesis

4. Acetylcholine acetylhydrolase (ACHAH_c), EC 3.1.1.7
   Acetylcholine + H2O <-> acetate + choline + H+  (cytoplasm)
   Genes: rt3378

5. choline kinase (CHOLK_c), EC 2.7.1.32
   ATP + choline -> ADP + choline phosphate + H+  (cytoplasm)
   Genes: CKI1 [rt7614]

6. choline phosphate cytididyltransferase (CHLPCTD_c), EC 2.7.7.15
   choline phosphate + CTP + H+ -> CDP-choline + diphosphate  (cytoplasm)
   Genes: PCT1 [rt2172]

7. platelet-activating factor acetylhydrolase (PAFH_c), EC 3.1.1.47
   H2O + 2-acetyl-1-alkyl-sn-glycero-3-phosphocholine (PAF) -> acetate + H+ + 1-alkyl-sn-glycero-3-phosphocholine (lyso PAF)  (cytoplasm)
   Genes: rt3915

8. Dihydroxyacetone phosphate acyltransferase (DHAPAT_rm), EC 2.3.1.42
   Acyl-CoA + dihydroxyacetone phosphate -> Acylglycerone phosphate + CoA  (endoplasmic reticulum membrane)
   Genes: GNPAT_rt [rt5001]

9. Acylglycerone-phosphate reductase (AGNPR_rm), EC 1.1.1.101
   Acylglycerone phosphate + H+ + NADPH -> 1-Acyl-sn-glycerol 3-phosphate + NADP(+)  (endoplasmic reticulum membrane)
   Genes: AYR1_rt [rt7207]

10. Dihydroxyacetone phosphate acyltransferase (DHAPAT_l), EC 2.3.1.42
   Acyl-CoA + dihydroxyacetone phosphate -> Acylglycerone phosphate + CoA  (lipid particle)
   Genes: GNPAT_rt [rt5001]

11. Acylglycerone-phosphate reductase (AGNPR_l), EC 1.1.1.101
   Acylglycerone phosphate + H+ + NADPH -> 1-Acyl-sn-glycerol 3-phosphate + NADP(+)  (lipid particle)
   Genes: AYR1_rt [rt7207]

12. Ethanolaminephosphotransferase (ETHAPT_rm), EC 2.7.8.1
   CDP-ethanolamine + Diacylglycerol -> CMP + H+ + Phosphatidylethanolamine  (endoplasmic reticulum membrane)
   Genes: EPT1 [rt2983]

13. PE methyltransferase (PEMT_rm), EC 2.1.1.17
   S-adenosyl-L-methionine + Phosphatidylethanolamine -> S-adenosyl-L-homocysteine + H+ + Phosphatidyl-N-methylethanolamine  (endoplasmic reticulum membrane)
   Genes: CHO2 [rt2279] or OPI3 [rt4380]

14. Phosphatidyl-N-methylethanolamine methyltransferase (PMEMT_rm), EC 2.1.1.71
   S-adenosyl-L-methionine + Phosphatidyl-N-methylethanolamine -> S-adenosyl-L-homocysteine + H+ + Phosphatidyl-N,N-dimethylethanolamine  (endoplasmic reticulum membrane)
   Genes: OPI3 [rt4380]

15. Phosphatidyl-N,N-dimethylethanolamine methyltransferase (PDMEMT_rm), EC 2.1.1.71
   S-adenosyl-L-methionine + Phosphatidyl-N,N-dimethylethanolamine -> S-adenosyl-L-homocysteine + H+ + Phosphatidylcholine  (endoplasmic reticulum membrane)
   Genes: OPI3 [rt4380]

16. Phospholipase A2 or B (PC) (PLAA2pc_rm), EC 3.1.1.4
   H2O + Phosphatidylcholine -> 1-Acyl-sn-glycero-3-phosphocholine + Fatty acid (from lipid) + H+  (endoplasmic reticulum membrane)
   Genes: NTE1 [rt5941]

17. Phospholipase A1 or B (PC) (PLAA1lpc_rm), EC 3.1.1.5
   1-Acyl-sn-glycero-3-phosphocholine + H2O -> Fatty acid (from lipid) + sn-glycero-3-phosphocholine + H+  (endoplasmic reticulum membrane)
   Genes: NTE1 [rt5941]

18. Cholinephosphotransferase (CHOLPT_rm), EC 2.7.8.2
   CDP-choline + Diacylglycerol -> CMP + H+ + Phosphatidylcholine  (endoplasmic reticulum membrane)
   Genes: EPT1 [rt2983] or CPT1 [rt0720]

19. CDP-diacylglycerol synthase (CDPDAGS_mm), EC 2.7.7.41
   CTP + H+ + Phosphatidate -> CDP-diacylglycerol + diphosphate  (mitochondrial membrane)
   Genes: CDS1 [rt4513]

20. Phosphatidylglycerolphosphate synthase (PGPS_mm), EC 2.7.8.5
   CDP-diacylglycerol + glycerol 3-phosphate -> CMP + H+ + 1-(3-sn-Phosphatidyl)-sn-glycerol 3-phosphate  (mitochondrial membrane)
   Genes: PGS1 [rt4228]

21. PGP phosphatase (PGPP_mm), EC 3.1.3.27
   H2O + 1-(3-sn-Phosphatidyl)-sn-glycerol 3-phosphate -> Phosphatidylglycerol + phosphate  (mitochondrial membrane)
   Genes: GEP4 [rt2532]

22. Cardiolipin synthase (CLPNS_mm), EC 2.7.8.41
   CDP-diacylglycerol + Phosphatidylglycerol -> Cardiolipin + CMP + H+  (mitochondrial membrane)
   Genes: CRD1 [rt8047]

23. Cardiolipin acylhydrolase (1MLCL forming) (CLAH1_mm), EC 3.1.1.-
   Cardiolipin + H2O -> 1-Monolysocardiolipin + Fatty acid (from lipid) + H+  (mitochondrial membrane)
   Genes: unknown gene

24. Monolysocardiolipin acyltransferase (1MLCLAT_mm), EC 2.3.1.-
   1-Monolysocardiolipin + Phosphatidylcholine <-> 1-Acyl-sn-glycero-3-phosphocholine + Cardiolipin  (mitochondrial membrane)
   Genes: TAZ1 [rt8106]

25. Monolysocardiolipin acyltransferase (3MLCLAT_mm), EC 2.3.1.-
   3-Monolysocardiolipin + Phosphatidylcholine <-> 1-Acyl-sn-glycero-3-phosphocholine + Cardiolipin  (mitochondrial membrane)
   Genes: TAZ1 [rt8106]

26. LysoPC acyltransferase (LPCAT_mm), EC 2.3.1.23
   1-Acyl-sn-glycero-3-phosphocholine + Acyl-CoA -> CoA + Phosphatidylcholine  (mitochondrial membrane)
   Genes: TAZ1 [rt8106]

27. Phospholipase A2 or B (PC) (PLAA2pc_mm), EC 3.1.1.4
   H2O + Phosphatidylcholine -> 1-Acyl-sn-glycero-3-phosphocholine + Fatty acid (from lipid) + H+  (mitochondrial membrane)
   Genes: rt4445

28. Phospholipase A1 or B (PC) (PLAA1lpc_mm), EC 3.1.1.5
   1-Acyl-sn-glycero-3-phosphocholine + H2O -> Fatty acid (from lipid) + sn-glycero-3-phosphocholine + H+  (mitochondrial membrane)
   Genes: rt5790

29. Cardiolipin acylhydrolase (3MLCL forming) (CLAH3_mm), EC 3.1.1.-
   Cardiolipin + H2O -> 3-Monolysocardiolipin + Fatty acid (from lipid) + H+  (mitochondrial membrane)
   Genes: unknown gene

30. Phospholipase C (PG) (PLACpg_mm), EC 3.1.4.-
   H2O + Phosphatidylglycerol -> Diacylglycerol + glycerol 3-phosphate + H+  (mitochondrial membrane)
   Genes: PGC1 [rt3355]

31. DAG kinase (DAGK_rm), EC 2.7.1.174
   CTP + Diacylglycerol -> CDP + H+ + Phosphatidate  (endoplasmic reticulum membrane)
   Genes: DGK1 [rt1788]

32. CDP-diacylglycerol synthase (CDPDAGS_rm), EC 2.7.7.41
   CTP + H+ + Phosphatidate -> CDP-diacylglycerol + diphosphate  (endoplasmic reticulum membrane)
   Genes: CDS1 [rt4513]

33. PS decarboxylate (PSD_mm), EC 4.1.1.65
   2 H+ + Phosphatidyl-L-serine -> CO2 + Phosphatidylethanolamine  (mitochondrial membrane)
   Genes: PSD1 [rt6186] or rt2136 or rt2529

34. Phospholipase A2 or B (PE) (PLAA2pe_mm), EC 3.1.1.4
   H2O + Phosphatidylethanolamine -> 1-Acyl-sn-glycero-3-phosphoethanolamine + Fatty acid (from lipid) + H+  (mitochondrial membrane)
   Genes: rt4445

35. Phospholipase A1 or B (PE) (PLAA1lpe_mm), EC 3.1.1.5
   1-Acyl-sn-glycero-3-phosphoethanolamine + H2O -> Fatty acid (from lipid) + sn-glycero-3-phosphoethanolamine + H+  (mitochondrial membrane)
   Genes: rt5790

36. PS decarboxylate (PSD_gm), EC 4.1.1.65
   2 H+ + Phosphatidyl-L-serine -> CO2 + Phosphatidylethanolamine  (Golgi membrane)
   Genes: PSD2 [rt3078] or rt0683 or rt2529

37. PS decarboxylate (PSD_vm), EC 4.1.1.65
   2 H+ + Phosphatidyl-L-serine -> CO2 + Phosphatidylethanolamine  (vacuolar membrane)
   Genes: PSD2 [rt3078] or rt0683 or rt2529

38. Phospholipase A2 or B (PC) (PLAA2pc_en), EC 3.1.1.4
   H2O + Phosphatidylcholine -> 1-Acyl-sn-glycero-3-phosphocholine + Fatty acid (from lipid) + H+  (cell envelope)
   Genes: PLB1 [rt4017]

39. Phospholipase A1 or B (PC) (PLAA1lpc_en), EC 3.1.1.5
   1-Acyl-sn-glycero-3-phosphocholine + H2O -> Fatty acid (from lipid) + sn-glycero-3-phosphocholine + H+  (cell envelope)
   Genes: PLB1 [rt4017]

40. Phospholipase A2 or B (PE) (PLAA2pe_en), EC 3.1.1.4
   H2O + Phosphatidylethanolamine -> 1-Acyl-sn-glycero-3-phosphoethanolamine + Fatty acid (from lipid) + H+  (cell envelope)
   Genes: PLB1 [rt4017]

41. Phospholipase A1 or B (PE) (PLAA1lpe_en), EC 3.1.1.5
   1-Acyl-sn-glycero-3-phosphoethanolamine + H2O -> Fatty acid (from lipid) + sn-glycero-3-phosphoethanolamine + H+  (cell envelope)
   Genes: PLB1 [rt4017]

42. Phospholipase D (PC) (PLADpc_en), EC 3.1.4.4
   H2O + Phosphatidylcholine -> choline + H+ + Phosphatidate  (cell envelope)
   Genes: SPO14 [rt5655] or rt8446

43. glycerol-3-phosphate dehydrogenase (NAD) (G3PD1i_x), EC 1.1.1.8
   dihydroxyacetone phosphate + H+ + NADH -> glycerol 3-phosphate + NAD  (peroxisome)
   Genes: GPD1 [rt3786]
   Evidence: PMID 28928432

44. glycerol-3-phosphate dehydrogenase (fad) (G3PDf_m), EC 1.1.5.3
   FAD + glycerol 3-phosphate + H+ -> dihydroxyacetone phosphate + FADH2  (mitochondrion)
   Genes: GUT2 [rt2671]

45. glycerol-3-phosphate dehydrogenase (NAD) (G3PD1i_m), EC 1.1.1.8
   dihydroxyacetone phosphate + H+ + NADH -> glycerol 3-phosphate + NAD  (mitochondrion)
   Genes: GPD2 [rt6208]
   Note: knockout to prevent thermoinfeasible cycle with G3PD1r_c Closed in the default model.

Genes: CKI1, PCT1, GUT2, GPD1, GPD2, MET10, MET5, MET1, MET8, rt3378, rt3915, GNPAT_rt, AYR1_rt, EPT1, CPT1, CDS1, PGS1, GEP4, CRD1, TAZ1, DGK1, PSD1, rt2136, rt2529, PSD2, rt0683, CHO2, OPI3, NTE1, PLB1, rt4445, rt5790, PGC1, SPO14, rt8446